AGORA2 Escherichia coli 88 1467: Glycerophospholipid metabolism (part 2 of 2)
Organism: Escherichia coli 88 1467
205 reactions and 77 genes.

104. anteisoheptadecanoyl-phosphatidylserine decarboxylase (PSDAI17), EC 4.1.1.65
   H+ + Phosphatidylserine (14-methyl-hexadecanoyl, anteiso-C17) -> CO2 + Phosphatidylethanolamine (14-methyl-hexadecanoyl, anteiso-C17)  (cytosol)
   Genes: BD99_RS01000

105. isotetradecanoyl-glycerol-3-phosphate O-acyltransferase (G3PATI14), EC 2.3.1.15
   Glycerol 3-phosphate + H+ + fa1coa,Iso-C14:0 CoA Isotetradecanoyl-CoA -> 1-isotetradecanoyl-sn-glycerol 3-phosphate (12-methyl-tridecanoyl, iso-C14) + CoA  (cytosol)
   Genes: (WP_001272796.1 or BD99_RS01660) or (BD99_RS06640 and BD99_RS17455)

106. isotetradecanoyl-1-acylglycerol-3-phosphate O-acyltransferase (ACOAAGPATI14), EC 2.3.1.51
   1-isotetradecanoyl-sn-glycerol 3-phosphate (12-methyl-tridecanoyl, iso-C14) + fa1coa,Iso-C14:0 CoA Isotetradecanoyl-CoA -> CoA + H+ + 1,2-diisotetradecanoyl-sn-glycerol 3-phosphate (12-methyl-tridecanoyl, iso-C14)  (cytosol)
   Genes: WP_000965712.1 or WP_001412666.1 or BD99_RS06825

107. isotetradecanoyl-phosphatidate cytidylyltransferase (DASYNI14), EC 2.7.7.41
   CTP + H+ + 1,2-diisotetradecanoyl-sn-glycerol 3-phosphate (12-methyl-tridecanoyl, iso-C14) -> CDP-1,2-diisotetradecanoylglycerol (12-methyl-tridecanoyl, iso-C14) + Diphosphate  (cytosol)
   Genes: WP_000890958.1 or BD99_RS15505 or BD99_RS23155 or WP_000922446.1

108. isotetradecanoyl-CDPdiacylglycerolsn-glycerol-3-phosphate 3-phosphatidyltransferase (PGSAI14), EC 2.7.8.5
   CDP-1,2-diisotetradecanoylglycerol (12-methyl-tridecanoyl, iso-C14) + Glycerol 3-phosphate -> CMP + H+ + Phosphatidylglycerophosphate (12-methyltridecanoyl, iso-C14)  (cytosol)
   Genes: BD99_RS12695 or WP_001160187.1 or BD99_RS15510

109. isotetradecanoyl-Phosphatidylglycerophosphate phosphohydrolase (PGPPI14), EC 3.1.3.27
   H2O + Phosphatidylglycerophosphate (12-methyltridecanoyl, iso-C14) -> Phosphatidylglycerol (12-methyltridecanoyl, iso-C14) + phosphate  (cytosol)
   Genes: (WP_000154043.1 or BD99_RS21695) or (WP_001256538.1 or BD99_RS15950)

110. isotetradecanoyl-CDPdiacylglycerol-serine O-phosphatidyltransferase (PSSAI14), EC 2.7.8.8
   CDP-1,2-diisotetradecanoylglycerol (12-methyl-tridecanoyl, iso-C14) + L-serine -> CMP + H+ + Phosphatidylserine (12-methyl-tridecanoyl, iso-C14)  (cytosol)
   Genes: BD99_RS08800

111. isotetradecanoyl-phosphatidylserine decarboxylase (PSDI14), EC 4.1.1.65
   H+ + Phosphatidylserine (12-methyl-tridecanoyl, iso-C14) -> CO2 + Phosphatidylethanolamine (12-methyl-tridecanoyl, iso-C14)  (cytosol)
   Genes: BD99_RS01000

112. isopentadecanoyl-glycerol-3-phosphate O-acyltransferase (G3PATI15), EC 2.3.1.15
   Glycerol 3-phosphate + H+ + fa3coa,Iso-C15:0 CoA Isopentadecanoyl-CoA -> 1-isopentadecanoyl-sn-glycerol 3-phosphate (13-methyl-tetradecanoyl, iso-C15) + CoA  (cytosol)
   Genes: (WP_001272796.1 or BD99_RS01660) or (BD99_RS06640 and BD99_RS17455)

113. isopentadecanoyl-1-acylglycerol-3-phosphate O-acyltransferase (ACOAAGPATI15), EC 2.3.1.51
   1-isopentadecanoyl-sn-glycerol 3-phosphate (13-methyl-tetradecanoyl, iso-C15) + fa3coa,Iso-C15:0 CoA Isopentadecanoyl-CoA -> CoA + H+ + 1,2-diisopentadecanoyl-sn-glycerol 3-phosphate (13-methyl-tetradecanoyl, iso-C15)  (cytosol)
   Genes: WP_000965712.1 or WP_001412666.1 or BD99_RS06825

114. isopentadecanoyl-phosphatidate cytidylyltransferase (DASYNI15), EC 2.7.7.41
   CTP + H+ + 1,2-diisopentadecanoyl-sn-glycerol 3-phosphate (13-methyl-tetradecanoyl, iso-C15) -> CDP-1,2-diisopentadecanoylglycerol (13-methyl-tetradecanoyl, iso-C15) + Diphosphate  (cytosol)
   Genes: WP_000922446.1 or WP_000890958.1 or BD99_RS23155 or BD99_RS15505

115. isopentadecanoyl-CDPdiacylglycerolsn-glycerol-3-phosphate 3-phosphatidyltransferase (PGSAI15), EC 2.7.8.5
   CDP-1,2-diisopentadecanoylglycerol (13-methyl-tetradecanoyl, iso-C15) + Glycerol 3-phosphate -> CMP + H+ + Phosphatidylglycerophosphate (13-methyltetradecanoyl, iso-C15)  (cytosol)
   Genes: WP_001160187.1 or BD99_RS15510 or BD99_RS12695

116. isopentadecanoyl-Phosphatidylglycerophosphate phosphohydrolase (PGPPI15), EC 3.1.3.27
   H2O + Phosphatidylglycerophosphate (13-methyltetradecanoyl, iso-C15) -> Phosphatidylglycerol (13-methyltetradecanoyl, iso-C15) + phosphate  (cytosol)
   Genes: (WP_000154043.1 or BD99_RS21695) or (WP_001256538.1 or BD99_RS15950)

117. isopentadecanoyl-CDPdiacylglycerol-serine O-phosphatidyltransferase (PSSAI15), EC 2.7.8.8
   CDP-1,2-diisopentadecanoylglycerol (13-methyl-tetradecanoyl, iso-C15) + L-serine -> CMP + H+ + Phosphatidylserine (13-methyl-tetradecanoyl, iso-C15)  (cytosol)
   Genes: BD99_RS08800

118. isopentadecanoyl-phosphatidylserine decarboxylase (PSDI15), EC 4.1.1.65
   H+ + Phosphatidylserine (13-methyl-tetradecanoyl, iso-C15) -> CO2 + Phosphatidylethanolamine (13-methyl-tetradecanoyl, iso-C15)  (cytosol)
   Genes: BD99_RS01000

119. isohexadecanoyl-glycerol-3-phosphate O-acyltransferase (G3PATI16), EC 2.3.1.15
   Glycerol 3-phosphate + H+ + fa6coa,Iso-C16:0 CoA Isohexadecanoyl-CoA -> 1-isohexadecanoyl-sn-glycerol 3-phosphate (14-methyl-pentadecanoyl, iso-C16) + CoA  (cytosol)
   Genes: (WP_001272796.1 or BD99_RS01660) or (BD99_RS06640 and BD99_RS17455)

120. isohexadecanoyl-1-acylglycerol-3-phosphate O-acyltransferase (ACOAAGPATI16), EC 2.3.1.51
   1-isohexadecanoyl-sn-glycerol 3-phosphate (14-methyl-pentadecanoyl, iso-C16) + fa6coa,Iso-C16:0 CoA Isohexadecanoyl-CoA -> CoA + H+ + 1,2-diisohexadecanoyl-sn-glycerol 3-phosphate (14-methyl-pentadecanoyl, iso-C16)  (cytosol)
   Genes: WP_000965712.1 or BD99_RS06825 or WP_001412666.1

121. isohexadecanoyl-phosphatidate cytidylyltransferase (DASYNI16), EC 2.7.7.41
   CTP + H+ + 1,2-diisohexadecanoyl-sn-glycerol 3-phosphate (14-methyl-pentadecanoyl, iso-C16) -> CDP-1,2-diisohexadecanoylglycerol (14-methyl-pentadecanoyl, iso-C16) + Diphosphate  (cytosol)
   Genes: WP_000890958.1 or BD99_RS15505 or BD99_RS23155 or WP_000922446.1

122. isohexadecanoyl-CDPdiacylglycerolsn-glycerol-3-phosphate 3-phosphatidyltransferase (PGSAI16), EC 2.7.8.5
   CDP-1,2-diisohexadecanoylglycerol (14-methyl-pentadecanoyl, iso-C16) + Glycerol 3-phosphate -> CMP + H+ + Phosphatidylglycerophosphate (14-methylpentadecanoyl, iso-C16)  (cytosol)
   Genes: BD99_RS12695 or WP_001160187.1 or BD99_RS15510

123. isohexadecanoyl-Phosphatidylglycerophosphate phosphohydrolase (PGPPI16), EC 3.1.3.27
   H2O + Phosphatidylglycerophosphate (14-methylpentadecanoyl, iso-C16) -> Phosphatidylglycerol (14-methylpentadecanoyl, iso-C16) + phosphate  (cytosol)
   Genes: (BD99_RS21695 or WP_000154043.1) or (WP_001256538.1 or BD99_RS15950)

124. isohexadecanoyl-CDPdiacylglycerol-serine O-phosphatidyltransferase (PSSAI16), EC 2.7.8.8
   CDP-1,2-diisohexadecanoylglycerol (14-methyl-pentadecanoyl, iso-C16) + L-serine -> CMP + H+ + Phosphatidylserine (14-methyl-pentadecanoyl, iso-C16)  (cytosol)
   Genes: BD99_RS08800

125. isohexadecanoyl-phosphatidylserine decarboxylase (PSDI16), EC 4.1.1.65
   H+ + Phosphatidylserine (14-methyl-pentadecanoyl, iso-C16) -> CO2 + Phosphatidylethanolamine (14-methyl-pentadecanoyl, iso-C16)  (cytosol)
   Genes: BD99_RS01000

126. isoheptadecanoyl-glycerol-3-phosphate O-acyltransferase (G3PATI17), EC 2.3.1.15
   Glycerol 3-phosphate + fa11coa, Iso-C17:0 CoA Isoheptadecanoyl-CoA -> 1-isoheptadecanoyl-sn-glycerol 3-phosphate (15-methyl-hexadecanoyl, iso-C17) + CoA  (cytosol)
   Genes: (WP_001272796.1 or BD99_RS01660) or (BD99_RS06640 and BD99_RS17455)

127. isoheptadecanoyl-1-acylglycerol-3-phosphate O-acyltransferase (ACOAAGPATI17), EC 2.3.1.51
   1-isoheptadecanoyl-sn-glycerol 3-phosphate (15-methyl-hexadecanoyl, iso-C17) + fa11coa, Iso-C17:0 CoA Isoheptadecanoyl-CoA -> CoA + 1,2-diisoheptadecanoyl-sn-glycerol 3-phosphate (15-methyl-hexadecanoyl, iso-C17)  (cytosol)
   Genes: WP_000965712.1 or WP_001412666.1 or BD99_RS06825

128. isoheptadecanoyl-phosphatidate cytidylyltransferase (DASYNI17), EC 2.7.7.41
   CTP + H+ + 1,2-diisoheptadecanoyl-sn-glycerol 3-phosphate (15-methyl-hexadecanoyl, iso-C17) -> CDP-1,2-diisoheptadecanoylglycerol (15-methyl-hexadecanoyl, iso-C17) + Diphosphate  (cytosol)
   Genes: BD99_RS15505 or BD99_RS23155 or WP_000890958.1 or WP_000922446.1

129. isoheptadecanoyl-CDPdiacylglycerolsn-glycerol-3-phosphate 3-phosphatidyltransferase (PGSAI17), EC 2.7.8.5
   CDP-1,2-diisoheptadecanoylglycerol (15-methyl-hexadecanoyl, iso-C17) + Glycerol 3-phosphate -> CMP + H+ + Phosphatidylglycerophosphate (15-methyl-hexadecanoyl, iso-C17)  (cytosol)
   Genes: BD99_RS12695 or BD99_RS15510 or WP_001160187.1

130. isoheptadecanoyl-Phosphatidylglycerophosphate phosphohydrolase (PGPPI17), EC 3.1.3.27
   H2O + Phosphatidylglycerophosphate (15-methyl-hexadecanoyl, iso-C17) -> Phosphatidylglycerol (15-methyl-hexadecanoyl, iso-C17) + phosphate  (cytosol)
   Genes: (BD99_RS21695 or WP_000154043.1) or (BD99_RS15950 or WP_001256538.1)

131. isoheptadecanoyl-CDPdiacylglycerol-serine O-phosphatidyltransferase (PSSAI17), EC 2.7.8.8
   CDP-1,2-diisoheptadecanoylglycerol (15-methyl-hexadecanoyl, iso-C17) + L-serine -> CMP + H+ + Phosphatidylserine (15-methyl-hexadecanoyl, iso-C17)  (cytosol)
   Genes: BD99_RS08800

132. isoheptadecanoyl-phosphatidylserine decarboxylase (PSDI17), EC 4.1.1.65
   H+ + Phosphatidylserine (15-methyl-hexadecanoyl, iso-C17) -> CO2 + Phosphatidylethanolamine (15-methyl-hexadecanoyl, iso-C17)  (cytosol)
   Genes: BD99_RS01000

133. Glycerol-3-Phosphate Dehydrogenase (NAD) (G3PD1), EC 1.1.1.94
   Glycerol 3-phosphate + NAD+ <-> Dihydroxyacetone phosphate + H+ + NADH  (cytosol)
   Genes: BD99_RS03945 or BD99_RS03945

134. Alkaline Phosphatase (ALKP), EC 3.1.3.1
   Dihydroxyacetone phosphate + H2O -> glycerone + phosphate  (cytosol)
   Genes: (WP_001301493.1 or BD99_RS21865) or (WP_000985542.1 or WP_000114286.1)

135. Acyl-CoA:glycerone-phosphate O-acyltransferase (GPOAT)
   Acyl coenzyme A + Dihydroxyacetone phosphate <-> 1-acylglycerone 3-phosphate(2-) + CoA + H+  (cytosol)
   Genes: WP_001122786.1 or BD99_RS01840

136. glycerol-3-phosphate dehydrogenase (NADP) (G3PD2), EC 1.1.1.94
   Glycerol 3-phosphate + NADP+ -> Dihydroxyacetone phosphate + H+ + NADPH  (cytosol)
   Genes: BD99_RS03945 or BD99_RS03945

137. glycerol-3-phosphate dehydrogenase (ubiquinone-8) (G3PD5), EC 1.1.99.5
   Glycerol 3-phosphate + Ubiquinone-8 -> Dihydroxyacetone phosphate + Ubiquinol-8  (cytosol)
   Genes: WP_000448121.1

138. glycerol-3-phosphate dehydrogenase (menaquinone-8) (G3PD6), EC 1.1.99.5
   Glycerol 3-phosphate + Menaquinone 8 -> Dihydroxyacetone phosphate + Menaquinol 8  (cytosol)
   Genes: BD99_RS05025 or ((WP_001209872.1 or BD99_RS10590) and (BD99_RS10595 or WP_000857257.1))

139. glycerol-3-phosphate dehydrogenase (demethylmenaquinone-8) (G3PD7), EC 1.1.99.5
   2-Demethylmenaquinone 8 + Glycerol 3-phosphate -> 2-Demethylmenaquinol 8 + Dihydroxyacetone phosphate  (cytosol)
   Genes: BD99_RS05025 or ((WP_000857257.1 or BD99_RS10595) and (WP_001209872.1 or BD99_RS10590))

140. glycerol 3 phosphate dehydrogenase FAD irreversible (G3PD8i)
   FAD + Glycerol 3-phosphate -> Dihydroxyacetone phosphate + FADH2  (cytosol)
   Genes: (BD99_RS10590 or WP_001209872.1) or BD99_RS05025 or (BD99_RS10595 or WP_000857257.1) or WP_000448121.1

141. Glycerol:NADP+ Oxidoreductase (r0245), EC 1.1.1.72
   Glycerol + NADP+ <-> D-Glyceraldehyde + H+ + NADPH  (cytosol)
   Genes: WP_001186359.1

142. Phosphatidylserine syntase (n-C14:0) (PSSA140), EC 2.7.8.8
   CDP-1,2-ditetradecanoylglycerol + L-serine -> CMP + H+ + phosphatidylserine (ditetradecanoyl, n-C14:0)  (cytosol)
   Genes: BD99_RS08800

143. Phosphatidylserine decarboxylase (n-C14:0) (PSD140), EC 4.1.1.65
   H+ + phosphatidylserine (ditetradecanoyl, n-C14:0) -> CO2 + phosphatidylethanolamine (ditetradecanoyl, n-C14:0)  (cytosol)
   Genes: BD99_RS01000

144. N-Acyl-L-amino-acid amidohydrolase (ALAAH)
   N-Acyl-L-amino acid + H2O <-> R total + H+ + L-2-Amino acid  (cytosol)
   Genes: WP_001277793.1

145. 6-carboxyhexanoate-CoA ligase (CHCOAL), EC 6.2.1.14
   ATP + CoA + Pimelate -> AMP + Pimeloyl-CoA + Diphosphate  (cytosol)

146. diacylglycerol kinase (n-C12:0) (DAGK120), EC 2.7.1.107
   1,2-Diacyl-sn-glycerol (didodecanoyl, n-C12:0) + ATP -> ADP + H+ + 1,2-didodecanoyl-sn-glycerol 3-phosphate  (cytosol)
   Genes: WP_000024297.1 or BD99_RS18050 or WP_000002907.1 or BD99_RS01655

147. diacylglycerol kinase (n-C14:0) (DAGK140), EC 2.7.1.107
   1,2-Diacyl-sn-glycerol (ditetradecanoyl, n-C14:0) + ATP -> ADP + H+ + 1,2-ditetradecanoyl-sn-glycerol 3-phosphate  (cytosol)
   Genes: BD99_RS18050 or WP_000024297.1 or BD99_RS01655 or WP_000002907.1

148. diacylglycerol kinase (n-C14:1) (DAGK141), EC 2.7.1.107
   1,2-Diacyl-sn-glycerol (ditetradec-7-enoyl, n-C14:1) + ATP -> ADP + H+ + 1,2-ditetradec-7-enoyl-sn-glycerol 3-phosphate  (cytosol)
   Genes: BD99_RS18050 or WP_000024297.1 or BD99_RS01655 or WP_000002907.1

149. diacylglycerol kinase (n-C16:0) (DAGK160), EC 2.7.1.107
   1,2-Diacyl-sn-glycerol (dihexadecanoyl, n-C16:0) + ATP -> ADP + H+ + 1,2-dihexadecanoyl-sn-glycerol 3-phosphate  (cytosol)
   Genes: WP_000024297.1 or BD99_RS18050 or WP_000002907.1 or BD99_RS01655

150. diacylglycerol kinase (n-C16:1) (DAGK161), EC 2.7.1.107
   1,2-Diacyl-sn-glycerol (dihexadec-9-enoyl, n-C16:1) + ATP -> ADP + H+ + 1,2-dihexadec-9-enoyl-sn-glycerol 3-phosphate  (cytosol)
   Genes: WP_000024297.1 or BD99_RS18050 or WP_000002907.1 or BD99_RS01655

151. diacylglycerol kinase (n-C18:0) (DAGK180), EC 2.7.1.107
   1,2-Diacyl-sn-glycerol (dioctadecanoyl, n-C18:0) + ATP -> ADP + H+ + 1,2-dioctadecanoyl-sn-glycerol 3-phosphate  (cytosol)
   Genes: BD99_RS01655 or WP_000002907.1 or BD99_RS18050 or WP_000024297.1

152. diacylglycerol kinase (n-C18:1) (DAGK181), EC 2.7.1.107
   1,2-Diacyl-sn-glycerol (dioctadec-11-enoyl, n-C18:1) + ATP -> ADP + H+ + 1,2-dioctadec-11-enoyl-sn-glycerol 3-phosphate  (cytosol)
   Genes: WP_000024297.1 or BD99_RS18050 or WP_000002907.1 or BD99_RS01655

153. Ethanolamine-Phosphate Cytidylyltransferase (EPCTX), EC 2.7.7.14
   (2-Aminoethyl)phosphonate + CTP + H+ -> CMP-2-aminoethylphosphonate + Diphosphate  (cytosol)
   Genes: BD99_RS20650

154. Glycerophosphodiester Phosphodiesterase (Glycerophosphocholine) (GPDDA1), EC 3.1.4.2, 3.1.4.46
   sn-Glycero-3-phosphocholine + H2O -> Choline + Glycerol 3-phosphate + H+  (cytosol)
   Genes: WP_000073575.1 or BD99_RS04905

155. Choline dehydrogenase (NADP) (CHOLDH)
   Choline + NADP+ <-> betaine aldehyde + H+ + NADPH  (cytosol)
   Genes: BD99_RS15155 or BD99_RS16455 or BD99_RS04045 or BD99_RS00530 or BD99_RS22130

156. Phosphatidylcholine:Sterol O-Acyltransferase (HMR_0634), EC 2.3.1.43
   cholesterol + Phosphatidylcholine -> lysophosphatidylcholine + cholesterol ester  (cytosol)
   Genes: BD99_RS19770 or WP_000118816.1

157. Lysolecithin 2,3-acylmutase (LPCHOL23AM)
   2-Acyl-Sn-Glycero-3-Phosphocholine <-> lysophosphatidylcholine  (cytosol)
   Genes: WP_000251875.1 or WP_000071140.1 or BD99_RS00420 or BD99_RS06065

158. anteisoheptadecanoyl-Diacylglycerol kinase (IAHDGK), EC 2.7.1.107
   1,2-Dianteisoheptadecanoyl-sn-glycerol + ATP -> ADP + H+ + 1,2-dianteisoheptadecanoyl-sn-glycerol 3-phosphate (14-methyl-hexadecanoyl, anteiso-C17)  (cytosol)
   Genes: BD99_RS01655 or WP_000002907.1 or BD99_RS18050 or WP_000024297.1

159. anteisopentadecanoyl-Diacylglycerol kinase (IAPDGK), EC 2.7.1.107
   1,2-Dianteisopentadecanoyl-sn-glycerol + ATP -> ADP + H+ + 1,2-dianteisopentadecanoyl-sn-glycerol 3-phosphate (12-methyl-tetradecanoyl, anteiso-C15)  (cytosol)
   Genes: WP_000024297.1 or BD99_RS18050 or WP_000002907.1 or BD99_RS01655

160. isoheptadecanoyl-Diacylglycerol kinase (IHDGK), EC 2.7.1.107
   1,2-Diisoheptadecanoyl-sn-glycerol + ATP -> ADP + H+ + 1,2-diisoheptadecanoyl-sn-glycerol 3-phosphate (15-methyl-hexadecanoyl, iso-C17)  (cytosol)
   Genes: BD99_RS01655 or WP_000002907.1 or BD99_RS18050 or WP_000024297.1

161. isohexadecanoyl-Diacylglycerol kinase (IHXDGK), EC 2.7.1.107
   1,2-Diisohexadecanoyl-sn-glycerol + ATP -> ADP + H+ + 1,2-diisohexadecanoyl-sn-glycerol 3-phosphate (14-methyl-pentadecanoyl, iso-C16)  (cytosol)
   Genes: WP_000002907.1 or BD99_RS01655 or WP_000024297.1 or BD99_RS18050

162. isopentadecanoyl-Diacylglycerol kinase (IPDGK), EC 2.7.1.107
   1,2-Diisopentadecanoyl-sn-glycerol + ATP -> ADP + H+ + 1,2-diisopentadecanoyl-sn-glycerol 3-phosphate (13-methyl-tetradecanoyl, iso-C15)  (cytosol)
   Genes: BD99_RS18050 or WP_000024297.1 or BD99_RS01655 or WP_000002907.1

163. isotetradecanoyl-Diacylglycerol kinase (ITDGK), EC 2.7.1.107
   1,2-Diisotetradecanoyl-sn-glycerol + ATP -> ADP + H+ + 1,2-diisotetradecanoyl-sn-glycerol 3-phosphate (12-methyl-tridecanoyl, iso-C14)  (cytosol)
   Genes: WP_000002907.1 or BD99_RS01655 or WP_000024297.1 or BD99_RS18050

164. Lysophospholipase L1 (2-acylglycerophosphoethanolamine, n-C12:0) (LPLIPAL1E120), EC 3.1.1.5
   1-Acyl-sn-glycero-3-phosphoethanolamine (n-C12:0) + H2O -> laurate + sn-Glycero-3-phosphoethanolamine + H+  (cytosol)
   Genes: WP_000487652.1 or BD99_RS02730

165. Glycerophosphodiester phosphodiesterase (Glycerophosphoethanolamine) (GPDDA2), EC 3.1.4.46
   sn-Glycero-3-phosphoethanolamine + H2O -> Ethanolamine + Glycerol 3-phosphate + H+  (cytosol)
   Genes: BD99_RS04905 or WP_000073575.1

166. Lysophospholipase L1 (2-acylglycerophosphoethanolamine, n-C14:0) (LPLIPAL1E140), EC 3.1.1.5
   1-Acyl-sn-glycero-3-phosphoethanolamine (n-C14:0) + H2O -> sn-Glycero-3-phosphoethanolamine + H+ + tetradecanoate (n-C14:0)  (cytosol)
   Genes: WP_000487652.1 or BD99_RS02730

167. Lysophospholipase L1 (2-acylglycerophosphoethanolamine, n-C14:1) (LPLIPAL1E141), EC 3.1.1.5
   1-Acyl-sn-glycero-3-phosphoethanolamine (n-C14:1) + H2O -> sn-Glycero-3-phosphoethanolamine + H+ + tetradecenoate (n-C14:1)  (cytosol)
   Genes: BD99_RS02730 or WP_000487652.1

168. Lysophospholipase L1 (2-acylglycerophosphoethanolamine, n-C16:0) (LPLIPAL1E160), EC 3.1.1.5
   1-Acyl-sn-glycero-3-phosphoethanolamine (n-C16:0) + H2O -> sn-Glycero-3-phosphoethanolamine + H+ + Hexadecanoate (n-C16:0)  (cytosol)
   Genes: WP_000487652.1 or BD99_RS02730

169. Lysophospholipase L1 (2-acylglycerophosphoethanolamine, n-C16:1) (LPLIPAL1E161), EC 3.1.1.5
   1-Acyl-sn-glycero-3-phosphoethanolamine (n-C16:1) + H2O -> sn-Glycero-3-phosphoethanolamine + H+ + Hexadecenoate (n-C16:1)  (cytosol)
   Genes: WP_000487652.1 or BD99_RS02730

170. Lysophospholipase L1 (2-acylglycerophosphoethanolamine, n-C18:0) (LPLIPAL1E180), EC 3.1.1.5
   1-Acyl-sn-glycero-3-phosphoethanolamine (n-C18:0) + H2O -> sn-Glycero-3-phosphoethanolamine + H+ + octadecanoate (n-C18:0)  (cytosol)
   Genes: WP_000487652.1 or BD99_RS02730

171. Lysophospholipase L1 (2-acylglycerophosphoethanolamine, n-C18:1) (LPLIPAL1E181), EC 3.1.1.5
   1-Acyl-sn-glycero-3-phosphoethanolamine (n-C18:1) + H2O -> sn-Glycero-3-phosphoethanolamine + H+ + octadecenoate (n-C18:1)  (cytosol)
   Genes: BD99_RS02730 or WP_000487652.1

172. Lysophospholipase L1 (2-acylglycerophosphoglycerol, n-C12:0) (LPLIPAL1G120), EC 3.1.1.5
   1-Acyl-sn-glycero-3-phosphoglycerol (n-C12:0) + H2O -> laurate + Glycerophosphoglycerol + H+  (cytosol)
   Genes: WP_000487652.1 or BD99_RS02730

173. Glycerophosphodiester phosphodiesterase (Glycerophosphoglycerol) (GPDDA4), EC 3.1.4.46
   Glycerophosphoglycerol + H2O -> Glycerol 3-phosphate + Glycerol + H+  (cytosol)
   Genes: WP_000073575.1 or BD99_RS04905

174. Lysophospholipase L1 (2-acylglycerophosphoglycerol, n-C14:0) (LPLIPAL1G140), EC 3.1.1.5
   1-Acyl-sn-glycero-3-phosphoglycerol (n-C14:0) + H2O -> Glycerophosphoglycerol + H+ + tetradecanoate (n-C14:0)  (cytosol)
   Genes: WP_000487652.1 or BD99_RS02730

175. Lysophospholipase L1 (2-acylglycerophosphoglycerol, n-C14:1) (LPLIPAL1G141), EC 3.1.1.5
   1-Acyl-sn-glycero-3-phosphoglycerol (n-C14:1) + H2O -> Glycerophosphoglycerol + H+ + tetradecenoate (n-C14:1)  (cytosol)
   Genes: WP_000487652.1 or BD99_RS02730

176. Lysophospholipase L1 (2-acylglycerophosphoglycerol, n-C16:0) (LPLIPAL1G160), EC 3.1.1.5
   1-Acyl-sn-glycero-3-phosphoglycerol (n-C16:0) + H2O -> Glycerophosphoglycerol + H+ + Hexadecanoate (n-C16:0)  (cytosol)
   Genes: WP_000487652.1 or BD99_RS02730

177. Lysophospholipase L1 (2-acylglycerophosphoglycerol, n-C16:1) (LPLIPAL1G161), EC 3.1.1.5
   1-Acyl-sn-glycero-3-phosphoglycerol (n-C16:1) + H2O -> Glycerophosphoglycerol + H+ + Hexadecenoate (n-C16:1)  (cytosol)
   Genes: WP_000487652.1 or BD99_RS02730

178. Lysophospholipase L1 (2-acylglycerophosphoglycerol, n-C18:0) (LPLIPAL1G180), EC 3.1.1.5
   1-Acyl-sn-glycero-3-phosphoglycerol (n-C18:0) + H2O -> Glycerophosphoglycerol + H+ + octadecanoate (n-C18:0)  (cytosol)
   Genes: BD99_RS02730 or WP_000487652.1

179. Lysophospholipase L1 (2-acylglycerophosphoglycerol, n-C18:1) (LPLIPAL1G181), EC 3.1.1.5
   1-Acyl-sn-glycero-3-phosphoglycerol (n-C18:1) + H2O -> Glycerophosphoglycerol + H+ + octadecenoate (n-C18:1)  (cytosol)
   Genes: BD99_RS02730 or WP_000487652.1

180. Lysophospholipase L2 (2-acylglycerophosphotidate, n-C12:0) (LPLIPAL2A120), EC 3.1.1.5
   2-dodecanoyl-sn-glycerol 3-phosphate + H2O -> laurate + Glycerol 3-phosphate + 2 H+  (cytosol)
   Genes: BD99_RS02730 or WP_000487652.1

181. Lysophospholipase L2 (2-acylglycerophosphotidate, n-C14:0) (LPLIPAL2A140), EC 3.1.1.5
   2-tetradecanoyl-sn-glycerol 3-phosphate + H2O -> Glycerol 3-phosphate + 2 H+ + tetradecanoate (n-C14:0)  (cytosol)
   Genes: BD99_RS02730 or WP_000487652.1

182. Lysophospholipase L2 (2-acylglycerophosphotidate, n-C14:1) (LPLIPAL2A141), EC 3.1.1.5
   2-tetradec-7-enoyl-sn-glycerol 3-phosphate + H2O -> Glycerol 3-phosphate + 2 H+ + tetradecenoate (n-C14:1)  (cytosol)
   Genes: BD99_RS02730 or WP_000487652.1

183. Lysophospholipase L2 (2-acylglycerophosphotidate, n-C16:0) (LPLIPAL2A160), EC 3.1.1.5
   2-hexadecanoyl-sn-glycerol 3-phosphate + H2O -> Glycerol 3-phosphate + 2 H+ + Hexadecanoate (n-C16:0)  (cytosol)
   Genes: WP_000487652.1 or BD99_RS02730

184. Lysophospholipase L2 (2-acylglycerophosphotidate, n-C16:1) (LPLIPAL2A161), EC 3.1.1.5
   2-hexadec-9-enoyl-sn-glycerol 3-phosphate + H2O -> Glycerol 3-phosphate + 2 H+ + Hexadecenoate (n-C16:1)  (cytosol)
   Genes: WP_000487652.1 or BD99_RS02730

185. Lysophospholipase L2 (2-acylglycerophosphotidate, n-C18:0) (LPLIPAL2A180), EC 3.1.1.5
   2-octadecanoyl-sn-glycerol 3-phosphate + H2O -> Glycerol 3-phosphate + 2 H+ + octadecanoate (n-C18:0)  (cytosol)
   Genes: BD99_RS02730 or WP_000487652.1

186. Lysophospholipase L2 (2-acylglycerophosphotidate, n-C18:1) (LPLIPAL2A181), EC 3.1.1.5
   2-octadec-11-enoyl-sn-glycerol 3-phosphate + H2O -> Glycerol 3-phosphate + 2 H+ + octadecenoate (n-C18:1)  (cytosol)
   Genes: BD99_RS02730 or WP_000487652.1

187. Lysophospholipase L2 (2-acylglycerophosphoethanolamine, n-C12:0) (LPLIPAL2E120), EC 3.1.1.5
   2-Acyl-sn-glycero-3-phosphoethanolamine (n-C12:0) + H2O -> laurate + sn-Glycero-3-phosphoethanolamine + H+  (cytosol)
   Genes: BD99_RS02730 or WP_000487652.1

188. Lysophospholipase L2 (2-acylglycerophosphoethanolamine, n-C14:0) (LPLIPAL2E140), EC 3.1.1.5
   2-Acyl-sn-glycero-3-phosphoethanolamine (n-C14:0) + H2O -> sn-Glycero-3-phosphoethanolamine + H+ + tetradecanoate (n-C14:0)  (cytosol)
   Genes: WP_000487652.1 or BD99_RS02730

189. Lysophospholipase L2 (2-acylglycerophosphoethanolamine, n-C14:1) (LPLIPAL2E141), EC 3.1.1.5
   2-Acyl-sn-glycero-3-phosphoethanolamine (n-C14:1) + H2O -> sn-Glycero-3-phosphoethanolamine + H+ + tetradecenoate (n-C14:1)  (cytosol)
   Genes: WP_000487652.1 or BD99_RS02730

190. Lysophospholipase L2 (2-acylglycerophosphoethanolamine, n-C16:0) (LPLIPAL2E160), EC 3.1.1.5
   2-Acyl-sn-glycero-3-phosphoethanolamine (n-C16:0) + H2O -> sn-Glycero-3-phosphoethanolamine + H+ + Hexadecanoate (n-C16:0)  (cytosol)
   Genes: BD99_RS02730 or WP_000487652.1

191. Lysophospholipase L2 (2-acylglycerophosphoethanolamine, n-C16:1) (LPLIPAL2E161), EC 3.1.1.5
   2-Acyl-sn-glycero-3-phosphoethanolamine (n-C16:1) + H2O -> sn-Glycero-3-phosphoethanolamine + H+ + Hexadecenoate (n-C16:1)  (cytosol)
   Genes: BD99_RS02730 or WP_000487652.1

192. Lysophospholipase L2 (2-acylglycerophosphoethanolamine, n-C18:0) (LPLIPAL2E180), EC 3.1.1.5
   2-Acyl-sn-glycero-3-phosphoethanolamine (n-C18:0) + H2O -> sn-Glycero-3-phosphoethanolamine + H+ + octadecanoate (n-C18:0)  (cytosol)
   Genes: WP_000487652.1 or BD99_RS02730

193. Lysophospholipase L2 (2-acylglycerophosphoethanolamine, n-C18:1) (LPLIPAL2E181), EC 3.1.1.5
   2-Acyl-sn-glycero-3-phosphoethanolamine (n-C18:1) + H2O -> sn-Glycero-3-phosphoethanolamine + H+ + octadecenoate (n-C18:1)  (cytosol)
   Genes: WP_000487652.1 or BD99_RS02730

194. Lysophospholipase L2 (2-acylglycerophosphoglycerol, n-C12:0) (LPLIPAL2G120), EC 3.1.1.5
   2-Acyl-sn-glycero-3-phosphoglycerol (n-C12:0) + H2O -> laurate + Glycerophosphoglycerol + H+  (cytosol)
   Genes: BD99_RS02730 or WP_000487652.1

195. Lysophospholipase L2 (2-acylglycerophosphoglycerol, n-C14:0) (LPLIPAL2G140), EC 3.1.1.5
   2-Acyl-sn-glycero-3-phosphoglycerol (n-C14:0) + H2O -> Glycerophosphoglycerol + H+ + tetradecanoate (n-C14:0)  (cytosol)
   Genes: BD99_RS02730 or WP_000487652.1

196. Lysophospholipase L2 (2-acylglycerophosphoglycerol, n-C14:1) (LPLIPAL2G141), EC 3.1.1.5
   2-Acyl-sn-glycero-3-phosphoglycerol (n-C14:1) + H2O -> Glycerophosphoglycerol + H+ + tetradecenoate (n-C14:1)  (cytosol)
   Genes: BD99_RS02730 or WP_000487652.1

197. Lysophospholipase L2 (2-acylglycerophosphoglycerol, n-C16:0) (LPLIPAL2G160), EC 3.1.1.5
   2-Acyl-sn-glycero-3-phosphoglycerol (n-C16:0) + H2O -> Glycerophosphoglycerol + H+ + Hexadecanoate (n-C16:0)  (cytosol)
   Genes: BD99_RS02730 or WP_000487652.1

198. Lysophospholipase L2 (2-acylglycerophosphoglycerol, n-C16:1) (LPLIPAL2G161), EC 3.1.1.5
   2-Acyl-sn-glycero-3-phosphoglycerol (n-C16:1) + H2O -> Glycerophosphoglycerol + H+ + Hexadecenoate (n-C16:1)  (cytosol)
   Genes: WP_000487652.1 or BD99_RS02730

199. Lysophospholipase L2 (2-acylglycerophosphoglycerol, n-C18:0) (LPLIPAL2G180), EC 3.1.1.5
   2-Acyl-sn-glycero-3-phosphoglycerol (n-C18:0) + H2O -> Glycerophosphoglycerol + H+ + octadecanoate (n-C18:0)  (cytosol)
   Genes: BD99_RS02730 or WP_000487652.1

200. Lysophospholipase L2 (2-acylglycerophosphoglycerol, n-C18:1) (LPLIPAL2G181), EC 3.1.1.5
   2-Acyl-sn-glycero-3-phosphoglycerol (n-C18:1) + H2O -> Glycerophosphoglycerol + H+ + octadecenoate (n-C18:1)  (cytosol)
   Genes: WP_000487652.1 or BD99_RS02730

201. Serine-phosphoethanolamine ethanolaminephosphohydrolase (SERPEAPH)
   H2O + Serine phosphoethanolamine <-> O-phosphonatoethanaminium(1-) + H+ + L-serine  (cytosol)
   Genes: BD99_RS06740

202. Phosphoethanolamine Cytidyltransferase (PETHCT), EC 2.7.7.14
   CTP + O-phosphonatoethanaminium(1-) + H+ -> CDP-ethanolamine(1-) + Diphosphate  (cytosol)
   Genes: BD99_RS20650

203. Alkyl Acylglycerol Phosphoethanolamine Transferase (AGLPET)
   1-alkyl 2-acylglycerol + CDP-ethanolamine(1-) + H+ -> 1-alkyl 2-acylglycerol 3-phosphoethanolamine + CMP + H2O  (cytosol)
   Genes: WP_000964134.1 or BD99_RS23565

204. S-Adenosyl-L-Methionine:Ethanolamine-Phosphate N-Methyltransferase (r0480), EC 2.1.1.103
   S-Adenosyl-L-methionine + O-phosphonatoethanaminium(1-) <-> N-methylethanolaminium phosphate(1-) + S-Adenosyl-L-homocysteine + H+  (cytosol)
   Genes: WP_000139117.1

205. CTP:N-methylethanolamine-phosphate cytidylyltransferase (MEAPCT)
   N-methylethanolaminium phosphate(1-) + CTP + H+ <-> CDP-N-methylethanolamine + Diphosphate  (cytosol)
   Genes: BD99_RS08170 or WP_000246158.1